One subsystem of AGORA2 Escherichia coli KTE33, a genome-scale metabolic model of Escherichia coli KTE33, version 2.01: 17 reactions and 23 genes.

- 5-amino-1-(5-phospho-D-ribosyl)imidazole-4-carboxylate + proton → 5-amino-1-(5-phospho-D-ribosyl)imidazole + Carbon dioxide in the cytosol. 5aizc decarboxylase (EC 4.1.1.21), encoded by (WEW_RS09695 and WEW_RS09700) or WEW_RS09695 or WEW_RS09700.
- 5-Hydroxyisourate + Water ⇌ 5-Hydroxy-2-oxo-4-ureido-2,5-dihydro-1H-imidazole-5-carboxylate + proton in the cytosol. 5-Hydroxyisourate amidohydrolase, encoded by WEW_RS20365 or WP_016158047.1.
- Adenosine + Water + proton → Inosine + Ammonium in the cytosol. Adenosine Deaminase (EC 3.5.4.4), encoded by WEW_RS18725 or WP_016158214.1.
- Inosine + hydrogenphosphate ⇌ Hypoxanthine + alpha-D-Ribose 1-phosphate in the cytosol. Purine-Nucleoside Phosphorylase (Inosine) (EC 2.4.2.1, 2.4.2.15), encoded by WEW_RS06935 or WEW_RS13785 or (WP_000075899.1 or WP_000224882.1).
- Deoxyinosine + hydrogenphosphate ⇌ 2-Deoxy-D-ribose 1-phosphate + Hypoxanthine in the cytosol. Purine-Nucleoside Phosphorylase (Deoxyinosine) (EC 2.4.2.1, 2.4.2.4), encoded by WEW_RS06935 or WEW_RS13785 or (WP_000224882.1 or WP_000075899.1).
- 2-deoxyadenosine + hydrogenphosphate ⇌ 2-Deoxy-D-ribose 1-phosphate + Adenine in the cytosol. Purine-Nucleoside Phosphorylase (Deoxyadenosine) (EC 2.4.2.1), encoded by WEW_RS06935 or WEW_RS13785 or (WP_000224882.1 or WP_000075899.1).
- Deoxyguanosine + hydrogenphosphate ⇌ 2-Deoxy-D-ribose 1-phosphate + Guanine in the cytosol. Purine-Nucleoside Phosphorylase (Deoxyguanosine) (EC 2.4.2.1, 2.4.2.4), encoded by WEW_RS06935 or WEW_RS13785 or (WP_000075899.1 or WP_000224882.1).
- Guanine + Water + proton → Ammonium + Xanthine in the cytosol. Guanine Deaminase (EC 3.5.4.3), encoded by (WEW_RS04225 or WP_010349348.1) or (WP_016158214.1 or WEW_RS18725).
- Diphosphate + Xanthosine 5-phosphate ⇌ 5-Phospho-alpha-D-ribose 1-diphosphate + Xanthine in the cytosol. Xanthine phosphoribosyltransferase, reversible (EC 2.4.2.22, 2.4.2.8), encoded by WEW_RS07580 or WEW_RS08280 or WP_001291989.1.
- Water + Nicotinamide adenine dinucleotide + Xanthine → proton + Nicotinamide adenine dinucleotide - reduced + Urate in the cytosol. Xanthine:NAD+ Oxidoreductase (EC 1.17.1.4), encoded by WEW_RS04300 and WEW_RS04305 and WEW_RS04310.
- Guanosine + hydrogenphosphate ⇌ Guanine + alpha-D-Ribose 1-phosphate in the cytosol. Purine-Nucleoside Phosphorylase (Guanosine) (EC 2.4.2.1, 2.4.2.15), encoded by WEW_RS06935 or WEW_RS13785 or (WP_000075899.1 or WP_000224882.1).
- Nebularine + hydrogenphosphate ⇌ Purine + alpha-D-Ribose 1-phosphate in the cytosol. Purine nucleoside:orthophosphate ribosyltransferase, encoded by WP_000075899.1 or WP_000224882.1.
- Adenosine + Water → Adenine + D-ribose in the cytosol. adenosine hydrolase (EC 3.2.2.8), encoded by WEW_RS14850 or WEW_RS07130.
- Allantoin + Water → allantoate + proton in the cytosol. allantoinase (EC 3.5.2.5), encoded by WEW_RS09645.
- Water + IMP → Inosine + hydrogenphosphate in the cytosol. 5-Nucleotidase (IMP) (EC 3.1.3.5, 3.1.3.99), encoded by WEW_RS09450.
- Nicotinamide adenine dinucleotide + (-)-Ureidoglycolate → proton + Nicotinamide adenine dinucleotide - reduced + Oxalureate in the cytosol. ureidoglycolate dehydrogenase (EC 1.1.1.154), encoded by WEW_RS09670 or WEW_RS09670.
- Nicotinamide adenine dinucleotide phosphate + (-)-Ureidoglycolate ⇌ proton + Nicotinamide adenine dinucleotide phosphate - reduced + Oxalureate in the cytosol. (S)-urdglyc[c]:nad[c]P+ oxidoreductase (EC 1.1.1.154), encoded by WEW_RS09670 or WEW_RS09670.

Subsystem: Purine catabolism